Path2Models BMID000000141888: Butirosin and neomycin biosynthesis
Organism: Acidimicrobium ferrooxidans (strain DSM 10331 / JCM 15462 / NBRC 103882 / ICP)
2 reactions and 2 genes.
The model assigns no subsystems; reactions are grouped by the KEGG pathway of their KEGG reaction, so a group may be only a fragment of its pathway. Arrows are two-way because the pipeline did not curate directions.

reaction | equation | compartment | EC | gene rule | PMID
MNXR2720_i: ATP:D-glucose 6-phosphotransferase | H(+) + beta-D-glucose 6-phosphate(2-) + ADP <-> ATP + D-glucopyranose | intracellular | 2.7.1.1, 2.7.1.2 | Afer_0497 | -
MNXR55424_i: FMNH2:NADP+ oxidoreductase | 2 H(+) + flavin mononucleotide + NADPH <-> FMNH2 + NADP(+) | intracellular | 1.5.1.-, 1.5.1.29, 1.5.1.38, 1.5.1.39 | MetaCyc_GHMR_1180_MONOMER | -

Genes: Afer_0497, MetaCyc_GHMR_1180_MONOMER